AGORA2 Klebsiella pneumoniae subsp pneumoniae KpQ3: Glutathione metabolism
Organism: Klebsiella pneumoniae subsp pneumoniae KpQ3
13 reactions and 27 genes.
Reactions are grouped by the subsystem they have in other AGORA2 strains.

1. Alanyl Aminopeptidase (Cys-Gly), EC 3.4.11.1, 3.4.11.2, 3.4.11.23, 3.4.13.-, 3.4.13.18
   L-cysteinylglycine + H2O → L-cysteine + Glycine  (cytoplasm)
   Genes: B819_RS03875 or B819_RS11420 or B819_RS02155 or B819_RS07880 or B819_RS04200 or B819_RS07375 or WP_002913953.1 or B819_RS17175 or B819_RS07375
   Rhea 28786; KEGG R00899; MetaNetX MNXR95828

2. Gamma-Glutamylcysteine Synthetase, EC 6.3.2.2
   ATP + L-cysteine + L-glutamate → ADP + gamma-L-Glutamyl-L-cysteine + H+ + phosphate  (cytoplasm)
   Genes: B819_RS17860 or WP_002914353.1
   Rhea 13288; KEGG R00894; MetaNetX MNXR100074

3. Glutathione Synthetase, EC 6.3.2.3
   ATP + gamma-L-Glutamyl-L-cysteine + Glycine → ADP + Reduced glutathione + H+ + phosphate  (cytoplasm)
   Genes: B819_RS19545
   Rhea 13560; KEGG R00497; MetaNetX MNXR100450

4. Glutathione: 15-HPETE oxidoreductase
   15(S)-HPETE(1-) + 2 Reduced glutathione ⇌ Oxidized glutathione + H2O + (15S)-15-Hydroxy-5,8,11-cis-13-trans-eicosatetraenoate  (cytoplasm)
   Genes: WP_002901230.1 or B819_RS13830 or WP_004180371.1

5. glutathione disulfide reductase, EC 1.8.1.7
   2 Reduced glutathione + NADP+ ⇌ Oxidized glutathione + H+ + NADPH  (cytoplasm)
   Genes: B819_RS22015
   MetaNetX MNXR2826

6. Glutathione Peroxidase, EC 1.11.1.9
   2 Reduced glutathione + Hydrogen peroxide → Oxidized glutathione + 2 H2O  (cytoplasm)
   Genes: WP_004180371.1 or WP_002901230.1 or B819_RS13830 or WP_002901230.1 or B819_RS13830 or WP_004180371.1
   MetaNetX MNXR2828

7. Glutathione:poly(4-glutamyl-cysteinyl)glycine 4-glutamylcysteinyltransferase
   (gamma-Glutamylcysteine)n-glycine + Reduced glutathione ⇌ [Glu(-Cys)]n+1-Gly + Glycine  (cytoplasm)
   Genes: WP_004190011.1 or WP_004188301.1

8. (5-L-Glutamyl)-L-Amino-Acid 5-Glutamyltransferase (Cyclizing), EC 2.3.2.4
   gamma-L-Glutamyl-L-cysteine → 5-oxoprolinate + L-cysteine  (cytoplasm)
   Genes: WP_002910650.1 or WP_002886724.1
   KEGG R02743; MetaNetX MNXR105350

9. 5-Oxoproline Amidohydrolase (ATP-Hydrolysing) (Ir), EC 3.5.2.9
   5-oxoprolinate + ATP + 2 H2O → ADP + L-glutamate + H+ + phosphate  (cytoplasm)
   Genes: WP_004151024.1 or B819_RS19510 or WP_002916572.1
   MetaNetX MNXR33124

10. (5-Glutamyl)-peptide:amino-acid 5-glutamyltransferase, EC 2.3.2.2
   L-3-Cyanoalanine + L-glutamate + H+ ⇌ gamma-Glutamyl-beta-cyanoalanine + H2O  (cytoplasm)
   Genes: B819_RS21725 or B819_RS11880
   MetaNetX MNXR74185

11. (5-Glutamyl)-peptide:amino-acid 5-glutamyltransferase, EC 2.3.2.2
   L-3-Cyanoalanine + L-glutamate + 2 H+ → gamma-Glutamyl-3-aminopropiononitrile + CO2 + H2O  (cytoplasm)
   Genes: B819_RS11880 or B819_RS21725
   MetaNetX MNXR79647

12. Gamma-glutamyltransferase, EC 2.3.2.2
   L-cysteinylglycine + L-glutamate → Reduced glutathione + H2O  (cytoplasm)
   Genes: B819_RS21725 or B819_RS11880
   MetaNetX MNXR31648

13. trypanothione:hydroperoxide oxidoreductase
   N1,N8-Bis(glutathionyl)spermidine + Hydroperoxide ⇌ H2O + ROH + Trypanothione disulfide  (cytoplasm)
   Genes: WP_002906030.1 or WP_002913805.1 or WP_002890386.1

Genes: B819_RS21725, B819_RS11880, B819_RS03875, B819_RS11420, B819_RS02155, B819_RS07880, B819_RS04200, B819_RS07375, WP_002913953.1, B819_RS17175, B819_RS17860, WP_002914353.1, WP_002901230.1, B819_RS13830, WP_004180371.1, B819_RS22015, B819_RS19545, WP_004151024.1, B819_RS19510, WP_002916572.1, WP_004190011.1, WP_004188301.1, WP_002906030.1, WP_002913805.1, WP_002890386.1, WP_002910650.1, WP_002886724.1